Sulfur cycle - Streptococcus ilei I-G2
KEGG pathway sig01320
Organism: Streptococcus ilei I-G2 (Prokaryotes > Bacteria > Bacilli > Streptococcus)
The steps and any description are KEGG's general ones. This genome's genes are matched to them by orthology.
Class: Pathway map

Sulfur is one of the six most common chemical elements CHNOPS that constitute living organisms. This map shows a biogeochemical cycle of sulfur compounds and how different microorganisms are responsible for chemical transformations under different environments including atmospheric, hydrospheric and lithospheric environments. Details of chemical reactions and responsible enzymes are shown in map00920 for Sulfur metabolism. Here chemical transformations are represented by KEGG modules, including sulfur reduction from elemental sulfur to hydrogen sulfide by sulfur-reducing bacteria and archaea, sulfide oxidation from hydrogen sulfide to elemental sulfur by sulfur-oxidizing phototrophs, sulfur oxidataion from thiosulfate to sulfate by sulfur-oxidizing chemotrophs, dissimilatory sulfate reduction by sulfate-reducing bacteria and archaea, and assimilatory sulfate reduction by both prokaryotes and eukaryotes excluding animals.

Reactions
* Hydrogen sulfide => L-Cysteine. O-Acetyl-L-serine + Hydrogen sulfide <=> L-Cysteine + Acetate (R00897, EC 2.5.1.47). Catalysed by cysteine synthase: N596_09700.

Modules complete in this genome
* Cysteine biosynthesis, serine => cysteine (M00021)
